Pathway: Carbon metabolism - Halalkaliarchaeum desulfuricum
KEGG pathway hdf01200
Organism: Halalkaliarchaeum desulfuricum (Prokaryotes > Archaea > Methanobacteriota > Halalkaliarchaeum)
Derived from the reference map by orthology, which does not show that the pathway is active here.
Class: Pathway map

Carbon metabolism is the most basic aspect of life. This map presents an overall view of central carbon metabolism, where the number of carbons is shown for each compound denoted by a circle, excluding a cofactor (CoA, CoM, THF, or THMPT) that is replaced by an asterisk. The map contains carbon utilization pathways of glycolysis (map00010), pentose phosphate pathway (map00030), and citrate cycle (map00020), and six known carbon fixation pathways (map00710 and map00720) as well as some pathways of methane metabolism (map00680). The six carbon fixation pathways are: (1) reductive pentose phosphate cycle (Calvin cycle) in plants and cyanobacteria that perform oxygenic photosynthesis, (2) reductive citrate cycle in photosynthetic green sulfur bacteria and some chemolithoautotrophs, (3) 3-hydroxypropionate bi-cycle in photosynthetic green nonsulfur bacteria, two variants of 4-hydroxybutyrate pathways in Crenarchaeota called (4) hydroxypropionate-hydroxybutyrate cycle and (5) dicarboxylate-hydroxybutyrate cycle, and (6) reductive acetyl-CoA pathway in methanogenic bacteria.

Citrate cycle (TCA cycle, Krebs cycle) (module M00009, complete in this genome)
(1) Acetyl-CoA + Oxaloacetate <=> Citrate. Citrate + CoA <=> Acetyl-CoA + H2O + Oxaloacetate (R00351, EC 2.3.3.1, 2.3.3.5). Catalysed by citrate synthase: gltA (AArcSl_0433), gltA2 (AArcSl_0703).
(2) Citrate => Isocitrate. Citrate <=> cis-Aconitate + H2O (R01325, EC 4.2.1.3). Catalysed by aconitate hydratase: acnA (AArcSl_0997), acnA2 (AArcSl_3094). Then: Isocitrate <=> cis-Aconitate + H2O (R01900, EC 4.2.1.3). Catalysed by aconitate hydratase: acnA, acnA2. Alternatively: Citrate <=> Isocitrate (R01324, EC 4.2.1.3). Catalysed by aconitate hydratase: acnA, acnA2.
(3) Isocitrate => 2-Oxoglutarate. Isocitrate + NADP+ <=> Oxalosuccinate + NADPH + H+ (R01899, EC 1.1.1.42). Catalysed by isocitrate dehydrogenase: icd (AArcSl_2019). Then: Oxalosuccinate <=> 2-Oxoglutarate + CO2 (R00268, EC 1.1.1.42). Catalysed by isocitrate dehydrogenase: icd. Alternatively: Isocitrate + NADP+ <=> 2-Oxoglutarate + CO2 + NADPH + H+ (R00267, EC 1.1.1.42). Catalysed by isocitrate dehydrogenase: icd.
(4) 2-Oxoglutarate + Enzyme N6-(lipoyl)lysine => [Dihydrolipoyllysine-residue succinyltransferase] S-succinyldihydrolipoyllysine. Reaction R00621 then R03316 or R01700. No gene is listed for this step.
(5) [Dihydrolipoyllysine-residue succinyltransferase] S-succinyldihydrolipoyllysine => Succinyl-CoA + Enzyme N6-(dihydrolipoyl)lysine. Reaction R02570. No gene is listed for this step.
(6) Enzyme N6-(dihydrolipoyl)lysine => Enzyme N6-(lipoyl)lysine. Enzyme N6-(dihydrolipoyl)lysine + NAD+ <=> Enzyme N6-(lipoyl)lysine + NADH + H+ (R07618, EC 1.8.1.4). Catalysed by dihydrolipoyl dehydrogenase: pdhD (AArcSl_0408).
  Alternative to steps 4-5: 2-Oxoglutarate <=> Succinyl-CoA. 2 Reduced ferredoxin + Succinyl-CoA + CO2 + 2 H+ <=> 2 Oxidized ferredoxin + 2-Oxoglutarate + CoA (R01197, EC 1.2.7.11, 1.2.7.3). Catalysed by 2-oxoglutarate/2-oxoacid ferredoxin oxidoreductase subunit alpha: oorA (AArcSl_1540), oorA2 (AArcSl_1852), oorA3 (AArcSl_2425); 2-oxoglutarate/2-oxoacid ferredoxin oxidoreductase subunit beta: oorB (AArcSl_1539), oorB2 (AArcSl_1853), oorB3 (AArcSl_2424); 2-oxoglutarate ferredoxin oxidoreductase subunit delta: oorD (AArcSl_1851), oorD2 (AArcSl_2426); 2-oxoglutarate ferredoxin oxidoreductase subunit gamma: oorC (AArcSl_1854).
(7) Succinyl-CoA <=> Succinate. ATP + Succinate + CoA <=> ADP + Orthophosphate + Succinyl-CoA (R00405, EC 6.2.1.5). Catalysed by succinyl-CoA synthetase alpha subunit: sucD (AArcSl_1161); succinyl-CoA synthetase beta subunit: sucC (AArcSl_1162).
(8) Succinate <=> Fumarate. Quinone + Succinate <=> Hydroquinone + Fumarate (R02164, EC 1.3.5.1). Catalysed by succinate dehydrogenase flavoprotein subunit: sdhA (AArcSl_1133), sdhA2 (AArcSl_1134); succinate dehydrogenase iron-sulfur subunit: sdhB (AArcSl_1135); succinate dehydrogenase cytochrome b subunit: sdhC (AArcSl_1137); succinate dehydrogenase membrane anchor subunit: sdhD (AArcSl_1136).
(9) Fumarate <=> (S)-Malate. (S)-Malate <=> Fumarate + H2O (R01082, EC 4.2.1.2). Catalysed by fumarate hydratase, class II: fumC (AArcSl_0769).
(10) (S)-Malate <=> Oxaloacetate. (S)-Malate + NAD+ <=> Oxaloacetate + NADH + H+ (R00342, EC 1.1.1.37). Catalysed by malate dehydrogenase: mdh (AArcSl_1828).

Glycolysis, core module involving three-carbon compounds (module M00002, complete in this genome)
(1) Glycerone phosphate <=> D-Glyceraldehyde 3-phosphate. D-Glyceraldehyde 3-phosphate <=> Glycerone phosphate (R01015, EC 5.3.1.1). Catalysed by triosephosphate isomerase (TIM): tpiA (AArcSl_0500).
(2) D-Glyceraldehyde 3-phosphate <=> 3-Phospho-D-glyceroyl phosphate. D-Glyceraldehyde 3-phosphate + Orthophosphate + NAD+ <=> 3-Phospho-D-glyceroyl phosphate + NADH + H+ (R01061, EC 1.2.1.12, 1.2.1.59). Catalysed by glyceraldehyde 3-phosphate dehydrogenase (phosphorylating): gapA (AArcSl_1432); glyceraldehyde-3-phosphate dehydrogenase (NAD(P)+) (phosphorylating): gap2 (AArcSl_1168). Alternatively: D-Glyceraldehyde 3-phosphate + Orthophosphate + NADP+ <=> 3-Phospho-D-glyceroyl phosphate + NADPH + H+ (R01063, EC 1.2.1.59). Catalysed by glyceraldehyde-3-phosphate dehydrogenase (NAD(P)+) (phosphorylating): gap2.
(3) 3-Phospho-D-glyceroyl phosphate <=> 3-Phospho-D-glycerate. ATP + 3-Phospho-D-glycerate <=> ADP + 3-Phospho-D-glyceroyl phosphate (R01512, EC 2.7.2.3). Catalysed by phosphoglycerate kinase: pgk (AArcSl_1431).
(4) 3-Phospho-D-glycerate <=> 2-Phospho-D-glycerate. 2-Phospho-D-glycerate <=> 3-Phospho-D-glycerate (R01518, EC 5.4.2.12). Catalysed by 2,3-bisphosphoglycerate-independent phosphoglycerate mutase: gpmI (AArcSl_2857).
(5) 2-Phospho-D-glycerate <=> Phosphoenolpyruvate. 2-Phospho-D-glycerate <=> Phosphoenolpyruvate + H2O (R00658, EC 4.2.1.11). Catalysed by enolase 1/2/3: eno (AArcSl_2729).
(6) Phosphoenolpyruvate => Pyruvate. ATP + Pyruvate <=> ADP + Phosphoenolpyruvate (R00200, EC 2.7.1.40). Catalysed by pyruvate kinase: pyk (AArcSl_2802).

Semi-phosphorylative Entner-Doudoroff pathway, gluconate => glycerate-3P (module M00308, complete in this genome)
(1) D-Gluconic acid => 2-Dehydro-3-deoxy-D-gluconate. D-Gluconic acid <=> 2-Dehydro-3-deoxy-D-gluconate + H2O (R01538, EC 4.2.1.140). Catalysed by gluconate/galactonate dehydratase: gnaD (AArcSl_1039), gnaD2 (AArcSl_2834).
(2) 2-Dehydro-3-deoxy-D-gluconate => 2-Dehydro-3-deoxy-6-phospho-D-gluconate. ATP + 2-Dehydro-3-deoxy-D-gluconate <=> ADP + 2-Dehydro-3-deoxy-6-phospho-D-gluconate (R01541, EC 2.7.1.45). Catalysed by 2-dehydro-3-deoxygluconokinase: kdgK (AArcSl_1787).
(3) 2-Dehydro-3-deoxy-6-phospho-D-gluconate <=> D-Glyceraldehyde 3-phosphate + Pyruvate (R05605, EC 4.1.2.14). Catalysed by 2-dehydro-3-deoxyphosphogluconate aldolase / (4S)-4-hydroxy-2-oxoglutarate aldolase: AArcSl_1107.
(4) D-Glyceraldehyde 3-phosphate <=> 3-Phospho-D-glyceroyl phosphate. Reaction R01061 (gapA, gap2), as in step 2 of module M00002. Alternatively: Reaction R01063 (gap2), as in step 2 of module M00002.
(5) 3-Phospho-D-glyceroyl phosphate <=> 3-Phospho-D-glycerate. Reaction R01512 (pgk), as in step 3 of module M00002.

Glycine cleavage system (module M00621, complete in this genome)
(1) Glycine + Lipoylprotein <=> [Protein]-S8-aminomethyldihydrolipoyllysine + CO2 (R03425, EC 1.4.4.2). Catalysed by glycine cleavage system P protein (glycine dehydrogenase) subunit 1: gcvPA (AArcSl_2403); glycine cleavage system P protein (glycine dehydrogenase) subunit 2: gcvPB (AArcSl_2404).
(2) [Protein]-S8-aminomethyldihydrolipoyllysine + Tetrahydrofolate <=> Dihydrolipoylprotein + 5,10-Methylenetetrahydrofolate + Ammonia (R04125, EC 2.1.2.10). Catalysed by glycine cleavage system T protein (aminomethyltransferase): gcvT2 (AArcSl_2362), gcvT3 (AArcSl_2401).
(3) Dihydrolipoylprotein => Lipoylprotein. Dihydrolipoylprotein + NAD+ <=> Lipoylprotein + NADH + H+ (R03815, EC 1.8.1.4). Catalysed by dihydrolipoyl dehydrogenase: pdhD.
(4) From the substrate of step 2: Glycine + Tetrahydrofolate => Ammonia + 5,10-Methylenetetrahydrofolate. Glycine + Tetrahydrofolate + NAD+ <=> 5,10-Methylenetetrahydrofolate + Ammonia + CO2 + NADH + H+ (R01221, EC 1.4.1.27). Catalysed by glycine cleavage system P protein (glycine dehydrogenase) subunit 1: gcvPA; glycine cleavage system P protein (glycine dehydrogenase) subunit 2: gcvPB; dihydrolipoyl dehydrogenase: pdhD; glycine cleavage system T protein (aminomethyltransferase): gcvT2, gcvT3; glycine cleavage system H protein: gcvH (AArcSl_2402).

Propanoyl-CoA metabolism, propanoyl-CoA => succinyl-CoA (module M00741, complete in this genome)
(1) Propanoyl-CoA => (S)-Methylmalonyl-CoA. ATP + Propanoyl-CoA + HCO3- <=> ADP + Orthophosphate + (S)-Methylmalonyl-CoA (R01859, EC 6.4.1.3). Catalysed by acetyl-CoA/propionyl-CoA/long-chain acyl-CoA carboxylase, biotin carboxylase, biotin carboxyl carrier protein: bccA (AArcSl_1438); acetyl-CoA/propionyl-CoA carboxylase carboxyl transferase subunit: AArcSl_1358; acetyl-CoA/propionyl-CoA carboxylase, PccX subunit: AArcSl_1357.
(2) (S)-Methylmalonyl-CoA => (R)-Methylmalonyl-CoA. (R)-Methylmalonyl-CoA <=> (S)-Methylmalonyl-CoA (R02765, EC 5.1.99.1). Catalysed by methylmalonyl-CoA/ethylmalonyl-CoA epimerase: AArcSl_1336.
(3) (R)-Methylmalonyl-CoA <=> Succinyl-CoA (R00833, EC 5.4.99.2). Catalysed by methylmalonyl-CoA mutase, N-terminal domain: mcmA1 (AArcSl_0916), AArcSl_1543; methylmalonyl-CoA mutase, C-terminal domain: mcmA2 (AArcSl_1178).

Cysteine biosynthesis, serine => cysteine (module M00021, complete in this genome)
(1) L-Serine => O-Acetyl-L-serine. L-Serine + Acetyl-CoA <=> O-Acetyl-L-serine + CoA (R00586, EC 2.3.1.30). Catalysed by serine O-acetyltransferase: cysE (AArcSl_2084).
(2) O-Acetyl-L-serine + Hydrogen sulfide => L-Cysteine. O-Acetyl-L-serine + Hydrogen sulfide <=> L-Cysteine + Acetate (R00897, EC 2.5.1.47). Catalysed by cysteine synthase: cysK (AArcSl_0630), cysK3 (AArcSl_1574), cysK4 (AArcSl_2492).

Dicarboxylate-hydroxybutyrate cycle (module M00374, partly present)
(1) Acetyl-CoA <=> Pyruvate. 2 Reduced ferredoxin + Acetyl-CoA + CO2 + 2 H+ <=> 2 Oxidized ferredoxin + Pyruvate + CoA (R01196, EC 1.2.7.1, 1.2.7.11). Catalysed by pyruvate ferredoxin oxidoreductase alpha subunit: porA (AArcSl_0120), porA2 (AArcSl_1132), porA3 (AArcSl_1848); pyruvate ferredoxin oxidoreductase beta subunit: porB (AArcSl_0121), porB2 (AArcSl_1131), porB3 (AArcSl_1849); pyruvate ferredoxin oxidoreductase delta subunit: porD (AArcSl_0119), porD2 (AArcSl_1847); pyruvate ferredoxin oxidoreductase gamma subunit: porG (AArcSl_0118), porG2 (AArcSl_1846); 2-oxoglutarate/2-oxoacid ferredoxin oxidoreductase subunit alpha: oorA, oorA2, oorA3; 2-oxoglutarate/2-oxoacid ferredoxin oxidoreductase subunit beta: oorB, oorB2, oorB3.
(2) Pyruvate => Phosphoenolpyruvate. ATP + Pyruvate + H2O <=> AMP + Phosphoenolpyruvate + Orthophosphate (R00199, EC 2.7.9.2). Catalysed by pyruvate, water dikinase: ppsA (AArcSl_0492).
(3) Phosphoenolpyruvate => Oxaloacetate. Orthophosphate + Oxaloacetate <=> H2O + Phosphoenolpyruvate + CO2 (R00345, EC 4.1.1.31). Catalysed by phosphoenolpyruvate carboxylase: ppc (AArcSl_2889).
(4) Oxaloacetate <=> (S)-Malate. Reaction R00342 (mdh), as in step 10 of module M00009.
(5) (S)-Malate <=> Fumarate. Reaction R01082 (fumC), as in step 9 of module M00009.
(6) Fumarate <=> Succinate. Reaction R02164 (sdhA, sdhA2, sdhB, sdhC, sdhD), as in step 8 of module M00009.
(7) Succinate <=> Succinyl-CoA. Reaction R00405 (sucD, sucC), as in step 7 of module M00009.
(8) Succinyl-CoA => Succinate semialdehyde. Reaction R09280. No gene is listed for this step.
(9) Succinate semialdehyde <=> 4-Hydroxybutanoic acid. Reaction R09281. No gene is listed for this step.
(10) 4-Hydroxybutanoic acid => 4-Hydroxybutyryl-CoA. Reaction R09279. No gene is listed for this step.
(11) 4-Hydroxybutyryl-CoA <=> Crotonoyl-CoA. Reaction R10782. No gene is listed for this step.
(12) Crotonoyl-CoA <=> (S)-3-Hydroxybutanoyl-CoA. (S)-3-Hydroxybutanoyl-CoA <=> Crotonoyl-CoA + H2O (R03026, EC 4.2.1.17). Catalysed by enoyl-CoA hydratase / 3-hydroxyacyl-CoA dehydrogenase: AArcSl_2036.
(13) (S)-3-Hydroxybutanoyl-CoA <=> Acetoacetyl-CoA. (S)-3-Hydroxybutanoyl-CoA + NAD+ <=> Acetoacetyl-CoA + NADH + H+ (R01975, EC 1.1.1.35). Catalysed by enoyl-CoA hydratase / 3-hydroxyacyl-CoA dehydrogenase: AArcSl_2036.
(14) Acetoacetyl-CoA <=> Acetyl-CoA. 2 Acetyl-CoA <=> CoA + Acetoacetyl-CoA (R00238, EC 2.3.1.9). Catalysed by acetyl-CoA C-acetyltransferase: atoB (AArcSl_0331), AArcSl_2474.

Glycolysis (Embden-Meyerhof pathway), glucose => pyruvate (module M00001, partly present)
(1) alpha-D-Glucose => alpha-D-Glucose 6-phosphate. ATP + alpha-D-Glucose <=> ADP + alpha-D-Glucose 6-phosphate (R01786, EC 2.7.1.2). Catalysed by glucokinase: glk (AArcSl_3240).
(2) alpha-D-Glucose 6-phosphate <=> D-Fructose 6-phosphate (R13199, EC 5.3.1.9). Catalysed by glucose-6-phosphate isomerase: pgi (AArcSl_1037).
(3) D-Fructose 6-phosphate => D-Fructose 1,6-bisphosphate. Reaction R00756 or R05805. No gene is listed for this step.
(4) D-Fructose 1,6-bisphosphate <=> Glycerone phosphate + D-Glyceraldehyde 3-phosphate (R01068, EC 4.1.2.13). Catalysed by fructose-bisphosphate aldolase, class I: fbaB (AArcSl_2325); fructose-bisphosphate aldolase / 2-amino-3,7-dideoxy-D-threo-hept-6-ulosonate synthase: AArcSl_0487.
(5) Glycerone phosphate <=> D-Glyceraldehyde 3-phosphate. Reaction R01015 (tpiA), as in step 1 of module M00002.
(6) D-Glyceraldehyde 3-phosphate <=> 3-Phospho-D-glyceroyl phosphate. Reaction R01061 (gapA, gap2), as in step 2 of module M00002. Alternatively: Reaction R01063 (gap2), as in step 2 of module M00002.
(7) 3-Phospho-D-glyceroyl phosphate <=> 3-Phospho-D-glycerate. Reaction R01512 (pgk), as in step 3 of module M00002.
(8) 3-Phospho-D-glycerate <=> 2-Phospho-D-glycerate. Reaction R01518 (gpmI), as in step 4 of module M00002.
(9) 2-Phospho-D-glycerate <=> Phosphoenolpyruvate. Reaction R00658 (eno), as in step 5 of module M00002.
(10) Phosphoenolpyruvate => Pyruvate. Reaction R00200 (pyk), as in step 6 of module M00002.

Reductive pentose phosphate cycle (Calvin cycle) (module M00165, partly present)
(1) CO2 + D-Ribulose 1,5-bisphosphate => 3-Phospho-D-glycerate. D-Ribulose 1,5-bisphosphate + CO2 + H2O <=> 2 3-Phospho-D-glycerate (R00024, EC 4.1.1.39). Catalysed by ribulose-bisphosphate carboxylase large chain: rbcL (AArcSl_0940).
(2) 3-Phospho-D-glycerate <=> 3-Phospho-D-glyceroyl phosphate. Reaction R01512 (pgk), as in step 3 of module M00002.
(3) 3-Phospho-D-glyceroyl phosphate <=> D-Glyceraldehyde 3-phosphate. Reaction R01061 (gapA, gap2), as in step 2 of module M00002. Alternatively: Reaction R01063 (gap2), as in step 2 of module M00002.
(4) D-Glyceraldehyde 3-phosphate <=> Glycerone phosphate. Reaction R01015 (tpiA), as in step 1 of module M00002.
(5) D-Glyceraldehyde 3-phosphate + Glycerone phosphate <=> D-Fructose 1,6-bisphosphate. Reaction R01068 (fbaB, AArcSl_0487), as in step 4 of module M00001.
(6) D-Fructose 1,6-bisphosphate => D-Fructose 6-phosphate. D-Fructose 1,6-bisphosphate + H2O <=> D-Fructose 6-phosphate + Orthophosphate (R00762, EC 3.1.3.11). Catalysed by fructose-1,6-bisphosphatase I: fbp (AArcSl_2326).
(7) D-Fructose 6-phosphate + D-Glyceraldehyde 3-phosphate <=> D-Erythrose 4-phosphate + D-Xylulose 5-phosphate. Reaction R01067. No gene is listed for this step.
(8) D-Erythrose 4-phosphate + Glycerone phosphate => Sedoheptulose 1,7-bisphosphate. Sedoheptulose 1,7-bisphosphate <=> Glycerone phosphate + D-Erythrose 4-phosphate (R01829, EC 4.1.2.13). Catalysed by fructose-bisphosphate aldolase, class I: fbaB.
(9) From the product of step 7: D-Erythrose 4-phosphate + D-Fructose 6-phosphate <=> Sedoheptulose 7-phosphate + D-Glyceraldehyde 3-phosphate. Reaction R08575. No gene is listed for this step.
(10) From the product of step 8: Sedoheptulose 1,7-bisphosphate => Sedoheptulose 7-phosphate. Reaction R01845. No gene is listed for this step.
(11) Sedoheptulose 7-phosphate + D-Glyceraldehyde 3-phosphate <=> D-Ribose 5-phosphate + D-Xylulose 5-phosphate. Reaction R01641. No gene is listed for this step.
(12) D-Ribose 5-phosphate <=> D-Ribulose 5-phosphate (R01056, EC 5.3.1.6). Catalysed by ribose 5-phosphate isomerase A: rpiA (AArcSl_1730).
(13) From the product of step 11: D-Xylulose 5-phosphate <=> D-Ribulose 5-phosphate. Reaction R01529. No gene is listed for this step.
(14) D-Ribulose 5-phosphate => D-Ribulose 1,5-bisphosphate. Reaction R01523. No gene is listed for this step.

Formaldehyde assimilation, serine pathway (module M00346, partly present)
(1) Glycine => L-Serine. 5,10-Methylenetetrahydrofolate + Glycine + H2O <=> Tetrahydrofolate + L-Serine (R00945, EC 2.1.2.1). Catalysed by glycine hydroxymethyltransferase: glyA (AArcSl_1003), glyA2 (AArcSl_2521).
(2) L-Serine => Hydroxypyruvate. L-Serine + Glyoxylate <=> Hydroxypyruvate + Glycine (R00588, EC 2.6.1.45). Catalysed by alanine-glyoxylate transaminase / serine-glyoxylate transaminase / serine-pyruvate transaminase: AArcSl_1032, AArcSl_1758.
(3) Hydroxypyruvate => D-Glycerate. Reaction R01388. No gene is listed for this step.
(4) D-Glycerate => 2-Phospho-D-glycerate. D-Glycerate + ATP <=> 2-Phospho-D-glycerate + ADP (R08572, EC 2.7.1.165). Catalysed by glycerate 2-kinase: gckA (AArcSl_2281).
(5) 2-Phospho-D-glycerate <=> Phosphoenolpyruvate. Reaction R00658 (eno), as in step 5 of module M00002.
(6) Phosphoenolpyruvate => Oxaloacetate. Reaction R00345 (ppc), as in step 3 of module M00374.
(7) Oxaloacetate <=> (S)-Malate. Reaction R00342 (mdh), as in step 10 of module M00009.
(8) (S)-Malate => L-Malyl-CoA. Reaction R01256. No gene is listed for this step.
(9) L-Malyl-CoA <=> Glyoxylate. L-Malyl-CoA <=> Acetyl-CoA + Glyoxylate (R00473, EC 4.1.3.24). Catalysed by bifunctional (S)-malyl-CoA lyase/thioesterase: aceB (AArcSl_1031).
(10) Glyoxylate => Glycine. Reaction R00588 (AArcSl_1032, AArcSl_1758), as in step 2 of module M00346.

Reductive acetyl-CoA pathway (Wood-Ljungdahl pathway) (module M00377, partly present)
(1) CO2 <=> CO. CO + H2O + 2 Oxidized ferredoxin <=> CO2 + 2 Reduced ferredoxin + 2 H+ (R07157, EC 1.2.7.4). Catalysed by anaerobic carbon-monoxide dehydrogenase catalytic subunit: cooS (AArcSl_0878).
(2) From the substrate of step 1: CO2 => Formate. Reaction R00134 or R12754. No gene is listed for this step.
(3) Formate + Tetrahydrofolate => 10-Formyltetrahydrofolate. Tetrahydrofolate + Formate + ATP <=> ADP + Orthophosphate + 10-Formyltetrahydrofolate (R00943, EC 6.3.4.3). Catalysed by formate--tetrahydrofolate ligase: fhs (AArcSl_0467).
(4) 10-Formyltetrahydrofolate => 5,10-Methenyltetrahydrofolate. 5,10-Methenyltetrahydrofolate + H2O <=> 10-Formyltetrahydrofolate + H+ (R01655, EC 3.5.4.9). Catalysed by methylenetetrahydrofolate dehydrogenase (NADP+) / methenyltetrahydrofolate cyclohydrolase: folD (AArcSl_0469).
(5) 5,10-Methenyltetrahydrofolate => 5,10-Methylenetetrahydrofolate. 5,10-Methylenetetrahydrofolate + NADP+ <=> 5,10-Methenyltetrahydrofolate + NADPH (R01220, EC 1.5.1.5). Catalysed by methylenetetrahydrofolate dehydrogenase (NADP+) / methenyltetrahydrofolate cyclohydrolase: folD.
(6) 5,10-Methylenetetrahydrofolate => 5-Methyltetrahydrofolate. 5-Methyltetrahydrofolate + NAD+ <=> 5,10-Methylenetetrahydrofolate + NADH + H+ (R07168, EC 1.5.1.54). Catalysed by methylenetetrahydrofolate reductase (NADH): metF (AArcSl_0463), metF2 (AArcSl_2166).
(7) CO + 5-Methyltetrahydrofolate => Tetrahydrofolate + Acetyl-CoA. Reaction R02289 then R08433 or R10243. No gene is listed for this step.

Serine biosynthesis, glycerate-3P => serine (module M00020, partly present)
(1) 3-Phospho-D-glycerate => 3-Phosphonooxypyruvate. 3-Phospho-D-glycerate + NAD+ <=> 3-Phosphonooxypyruvate + NADH + H+ (R01513, EC 1.1.1.95). Catalysed by D-3-phosphoglycerate dehydrogenase / 2-oxoglutarate reductase: serA (AArcSl_1769), AArcSl_3014.
(2) 3-Phosphonooxypyruvate => O-Phospho-L-serine. Reaction R04173. No gene is listed for this step.
(3) O-Phospho-L-serine => L-Serine. O-Phospho-L-serine + H2O <=> L-Serine + Orthophosphate (R00582, EC 3.1.3.3). Catalysed by phosphoserine phosphatase: serB (AArcSl_0061), serB2 (AArcSl_0240).

Pentose phosphate pathway, oxidative phase, glucose-6P => ribulose-5P (module M00006, partly present)
(1) beta-D-Glucose 6-phosphate => D-Glucono-1,5-lactone 6-phosphate. Reaction R02736 or R10907. No gene is listed for this step.
(2) D-Glucono-1,5-lactone 6-phosphate => 6-Phospho-D-gluconate. Reaction R02035. No gene is listed for this step.
(3) 6-Phospho-D-gluconate => D-Ribulose 5-phosphate. 6-Phospho-D-gluconate + NADP+ <=> D-Ribulose 5-phosphate + CO2 + NADPH + H+ (R01528, EC 1.1.1.44). Catalysed by 6-phosphogluconate dehydrogenase: gnd (AArcSl_0443). Alternatively: 6-Phospho-D-gluconate + NAD+ <=> D-Ribulose 5-phosphate + CO2 + NADH + H+ (R10221, EC 1.1.1.343). Catalysed by 6-phosphogluconate dehydrogenase: gnd.

Further reactions
  Acetyl-CoA => Malonyl-CoA. ATP + Acetyl-CoA + HCO3- <=> ADP + Orthophosphate + Malonyl-CoA (R00742, EC 6.4.1.2). Catalysed by acetyl-CoA/propionyl-CoA/long-chain acyl-CoA carboxylase, biotin carboxylase, biotin carboxyl carrier protein: bccA; acetyl-CoA/propionyl-CoA carboxylase carboxyl transferase subunit: AArcSl_1358; acetyl-CoA/propionyl-CoA carboxylase, PccX subunit: AArcSl_1357.
  (2S)-Ethylmalonyl-CoA <=> (2R)-Ethylmalonyl-CoA (R09979, EC 5.1.99.1). Catalysed by methylmalonyl-CoA/ethylmalonyl-CoA epimerase: AArcSl_1336.
  L-Malyl-CoA => (S)-Malate. L-Malyl-CoA + H2O <=> (S)-Malate + CoA (R10612, EC 3.1.2.30). Catalysed by bifunctional (S)-malyl-CoA lyase/thioesterase: aceB.
  D-Ribulose 1,5-bisphosphate => 2-Phosphoglycolate + 3-Phospho-D-glycerate. D-Ribulose 1,5-bisphosphate + Oxygen <=> 3-Phospho-D-glycerate + 2-Phosphoglycolate (R03140, EC 4.1.1.39). Catalysed by ribulose-bisphosphate carboxylase large chain: rbcL.
  Glyoxylate + L-Glutamate => 2-Oxoglutarate + Glycine. Glycine + 2-Oxoglutarate <=> Glyoxylate + L-Glutamate (R00372, EC 2.6.1.44). Catalysed by alanine-glyoxylate transaminase / serine-glyoxylate transaminase / serine-pyruvate transaminase: AArcSl_1032, AArcSl_1758.
  Glyoxylate => Glycine. L-Alanine + Glyoxylate <=> Pyruvate + Glycine (R00369, EC 2.6.1.44). Catalysed by alanine-glyoxylate transaminase / serine-glyoxylate transaminase / serine-pyruvate transaminase: AArcSl_1032, AArcSl_1758.
  5-Formyl-5,6,7,8-tetrahydromethanopterin <=> 5,10-Methenyltetrahydromethanopterin. 5,10-Methenyltetrahydromethanopterin + H2O <=> 5-Formyl-5,6,7,8-tetrahydromethanopterin + H+ (R03464, EC 3.5.4.27). Catalysed by methenyltetrahydromethanopterin cyclohydrolase: mch (AArcSl_1968).
  5-Methyl-5,6,7,8-tetrahydromethanopterin + Coenzyme M => 2-(Methylthio)ethanesulfonate. 5-Methyl-5,6,7,8-tetrahydromethanopterin + Coenzyme M + 2 Sodium cation(side 1) <=> 5,6,7,8-Tetrahydromethanopterin + 2-(Methylthio)ethanesulfonate + 2 Sodium cation(side 2) (R04347, EC 7.2.1.4). Catalysed by tetrahydromethanopterin S-methyltransferase subunit H: mtrH (AArcSl_0464).
  Coenzyme M 7-mercaptoheptanoylthreonine-phosphate heterodisulfide => Coenzyme B + Coenzyme M. Coenzyme B + Coenzyme M + 2 Oxidized ferredoxin <=> Coenzyme M 7-mercaptoheptanoylthreonine-phosphate heterodisulfide + 2 Reduced ferredoxin + 2 H+ (R11931, EC 1.8.7.3). Catalysed by heterodisulfide reductase subunit A2: hdrA (AArcSl_1855).
  Coenzyme M 7-mercaptoheptanoylthreonine-phosphate heterodisulfide => Coenzyme B + Coenzyme M. Coenzyme B + Coenzyme M + 2 Coenzyme F420 + 2 Reduced ferredoxin + 2 H+ <=> Coenzyme M 7-mercaptoheptanoylthreonine-phosphate heterodisulfide + 2 Reduced coenzyme F420 + 2 Oxidized ferredoxin (R11928, EC 1.8.98.4). Catalysed by heterodisulfide reductase subunit A2: hdrA.
  Coenzyme M 7-mercaptoheptanoylthreonine-phosphate heterodisulfide => Coenzyme B + Coenzyme M. Coenzyme B + Coenzyme M + 2 Reduced ferredoxin + 2 H+ <=> Coenzyme M 7-mercaptoheptanoylthreonine-phosphate heterodisulfide + 2 Oxidized ferredoxin + 2 Hydrogen (R11943, EC 1.8.98.5). Catalysed by heterodisulfide reductase subunit A2: hdrA.
  Coenzyme M 7-mercaptoheptanoylthreonine-phosphate heterodisulfide => Coenzyme B + Coenzyme M. Coenzyme B + Coenzyme M + 2 Reduced ferredoxin + 2 CO2 + 2 H+ <=> Coenzyme M 7-mercaptoheptanoylthreonine-phosphate heterodisulfide + 2 Oxidized ferredoxin + 2 Formate (R11944, EC 1.8.98.6). Catalysed by heterodisulfide reductase subunit A2: hdrA; formate dehydrogenase (coenzyme F420) alpha subunit: fdoG (AArcSl_0465), fdoG2 (AArcSl_1489).
  Acetate => Acetyl-CoA. ATP + Acetate + CoA <=> AMP + Diphosphate + Acetyl-CoA (R00235, EC 6.2.1.1). Catalysed by acetyl-CoA synthetase: acs (AArcSl_0539), acs2 (AArcSl_2274).
  Trimethylamine => 2-(Methylthio)ethanesulfonate. Trimethylamine + Coenzyme M <=> 2-(Methylthio)ethanesulfonate + Dimethylamine (R09124, EC 2.1.1.250). Catalysed by trimethylamine---corrinoid protein Co-methyltransferase: mttB (AArcSl_0468), mttB2 (AArcSl_1175).
  (S)-Malate <=> Pyruvate + CO2. (S)-Malate + NADP+ <=> Pyruvate + CO2 + NADPH + H+ (R00216, EC 1.1.1.40). Catalysed by malate dehydrogenase (oxaloacetate-decarboxylating)(NADP+): maeB (AArcSl_2134).
  D-Ribose 5-phosphate <=> 5-Phospho-alpha-D-ribose 1-diphosphate. ATP + D-Ribose 5-phosphate <=> AMP + 5-Phospho-alpha-D-ribose 1-diphosphate (R01049, EC 2.7.6.1). Catalysed by ribose-phosphate pyrophosphokinase: prsA (AArcSl_3157).
  2-Oxoglutarate <=> L-Glutamate. L-Glutamate + NADP+ + H2O <=> 2-Oxoglutarate + Ammonia + NADPH + H+ (R00248, EC 1.4.1.3). Catalysed by glutamate dehydrogenase (NAD(P)+): AArcSl_2189.
  (Z)-But-2-ene-1,2,3-tricarboxylate <=> (2S,3R)-3-Hydroxybutane-1,2,3-tricarboxylate. (2S,3R)-3-Hydroxybutane-1,2,3-tricarboxylate <=> (Z)-But-2-ene-1,2,3-tricarboxylate + H2O (R04425, EC 4.2.1.99). Catalysed by aconitate hydratase A / 2-methylisocitrate dehydratase: acnA2.
  D-Glyceraldehyde => D-Glycerate. D-Glyceraldehyde + H2O + Oxidized ferredoxin <=> D-Glycerate + H+ + Reduced ferredoxin (R08571, EC 1.2.7.5). Catalysed by aldehyde:ferredoxin oxidoreductase: aor (AArcSl_0011), aor2 (AArcSl_0393), aor3 (AArcSl_2557), aor4 (AArcSl_2656), aor5 (AArcSl_3005), aor6 (AArcSl_3174).
  Pyruvate => Acetyl-CoA. Pyruvate + CoA + NAD+ <=> Acetyl-CoA + CO2 + NADH + H+ (R00209, EC 1.2.1.104). Catalysed by pyruvate dehydrogenase E1 component subunit alpha: pdhA (AArcSl_0405), pdhA2 (AArcSl_1433); pyruvate dehydrogenase E1 component subunit beta: pdhB (AArcSl_0406); dihydrolipoyl dehydrogenase: pdhD; pyruvate dehydrogenase E2 component (dihydrolipoyllysine-residue acetyltransferase): pdhC (AArcSl_0407).
  (S)-3-Hydroxybutanoyl-CoA <=> Acetoacetyl-CoA. (S)-3-Hydroxybutanoyl-CoA + NADP+ <=> Acetoacetyl-CoA + NADPH + H+ (R01976, EC 1.1.1.157). Catalysed by 3-hydroxybutyryl-CoA dehydrogenase: fadB (AArcSl_0334).
  2-Oxoglutarate => Succinyl-CoA. 2-Oxoglutarate + CoA + NAD+ <=> Succinyl-CoA + CO2 + NADH + H+ (R08549, EC 1.2.1.105). Catalysed by dihydrolipoyl dehydrogenase: pdhD.
  alpha-D-Glucose 6-phosphate <=> beta-D-Fructose 6-phosphate (R02740, EC 5.3.1.9). Catalysed by glucose-6-phosphate isomerase: pgi.
  L-Serine => Ammonia + Pyruvate. L-Serine <=> Pyruvate + Ammonia (R00220, EC 4.3.1.19). Catalysed by threonine dehydratase: ilvA (AArcSl_0473), ilvA2 (AArcSl_1548), ilvA3 (AArcSl_2528).
  Ammonia => Carbamoyl phosphate. ATP + Ammonia + HCO3- <=> ADP + Carbamoyl phosphate + H2O (R00150, EC 2.7.2.2). Catalysed by carbamate kinase: arcC (AArcSl_2511).
  Formate => CO2. Formate + NAD+ <=> H+ + CO2 + NADH (R00519, EC 1.17.1.9). Catalysed by formate dehydrogenase major subunit: fdoG3 (AArcSl_1937); formate dehydrogenase iron-sulfur subunit: fdoH (AArcSl_1938), AArcSl_2795; formate dehydrogenase subunit gamma: AArcSl_1940.
  Formate => CO2. Formate + Coenzyme F420 <=> CO2 + Reduced coenzyme F420 (R10797, EC 1.17.98.3). Catalysed by formate dehydrogenase (coenzyme F420) alpha subunit: fdoG, fdoG2.
  Links Coenzyme M + 5-Methyl-H4SPT and 2-(Methylthio)ethanesulfonate + Tetrahydrosarcinapterin. 5-Methyl-H4SPT + Coenzyme M + 2 Sodium cation(side 1) <=> Tetrahydrosarcinapterin + 2-(Methylthio)ethanesulfonate + 2 Sodium cation(side 2) (R12291, EC 7.2.1.4). Catalysed by tetrahydromethanopterin S-methyltransferase subunit H: mtrH.

Other genes on the map
  AArcSl_0251: theronine dehydrogenase-like Zn-dependent dehydrogenase [K22969; EC 1.1.1.47]

Modules complete in this genome
  Cysteine biosynthesis, serine => cysteine (M00021)
  Citrate cycle, first carbon oxidation, oxaloacetate => 2-oxoglutarate (M00010)
  Citrate cycle, second carbon oxidation, 2-oxoglutarate => oxaloacetate (M00011)
  Glycolysis, core module involving three-carbon compounds (M00002)
  PRPP biosynthesis, ribose-5P => PRPP (M00005)
  Citrate cycle (TCA cycle, Krebs cycle) (M00009)
  Propanoyl-CoA metabolism, propanoyl-CoA => succinyl-CoA (M00741)
  Glycine cleavage system (M00621)
  CAM (Crassulacean acid metabolism), dark (M00168)
  Pyruvate oxidation, pyruvate => acetyl-CoA (M00307)
  Semi-phosphorylative Entner-Doudoroff pathway, gluconate => glycerate-3P (M00308)
